Cardiolipin Biosynthesis CL(i-12:0/i-17:0/i-16:0/i-12:0) (SMP0052864, PW053772)

Organism: Homo sapiens
Category: Disease

Summary
Cardiolipin (CL) is an important component of the inner mitochondrial membrane where it constitutes about 20% of the total lipid composition. It is essential for the optimal function of numerous enzymes that are involved in mitochondrial energy metabolism. (Wikipedia) Cardiolipin biosynthesis occurs mainly in the mitochondria, but there also exists an alternative synthesis route for CDP-diacylglycerol that takes place in the endoplasmic reticulum. This second route may supplement this pathway. All membrane-localized enzymes are coloured dark green in the image. First, dihydroxyacetone phosphate (or glycerone phosphate) from glycolysis is used by the cytosolic enzyme glycerol-3-phosphate dehydrogenase [NAD(+)] to synthesize sn-glycerol 3-phosphate. Second, the mitochondrial outer membrane enzyme glycerol-3-phosphate acyltransferase esterifies an acyl-group to the sn-1 position of sn-glycerol 3-phosphate to form 1-acyl-sn-glycerol 3-phosphate (lysophosphatidic acid or LPA). Third, the enzyme 1-acyl-sn-glycerol-3-phosphate acyltransferase converts LPA into phosphatidic acid (PA or 1,2-diacyl-sn-glycerol 3-phosphate) by esterifying an acyl-group to the sn-2 position of the glycerol backbone. PA is then transferred to the inner mitochondrial membrane to continue cardiolipin synthesis. Fourth, magnesium-dependent phosphatidate cytidylyltransferase catalyzes the conversion of PA into CDP-diacylglycerol. Fifth, CDP-diacylglycerol--glycerol-3-phosphate 3-phosphatidyltransferase synthesizes phosphatidylglycerophosphate (PGP). Sixth, phosphatidylglycerophosphatase and protein-tyrosine phosphatase dephosphorylates PGP to form phosphatidylglycerol (PG). Last, cardiolipin synthase catalyzes the synthesis of cardiolipin by transferring a phosphatidyl group from a second CDP-diacylglycerol to PG. It requires a divalent metal cation cofactor. Newly synthesized cardiolipins undergo remodeling, a process carried out by the enzyme tafazzin. A mutated tafazzin gene disrupts this post-synthetic remodeling and causes Barth syndrome (BTHS), an X-linked human disease (PMID: 16973164). BTHS patients seem to lack acyl specificity and consequently, many potential cardiolipin species can exist (PMID: 16226238).

Proteins
Phosphatidate cytidylyltransferase 2 (CDS2, O95674); Cardiolipin synthase (CRLS1, Q9UJA2); CDP-diacylglycerol--glycerol-3-phosphate 3-phosphatidyltransferase, mitochondrial (PGS1, Q32NB8); Glycerol-3-phosphate acyltransferase 1, mitochondrial (GPAM, Q9HCL2); Glycerol-3-phosphate dehydrogenase [NAD(+)], cytoplasmic (GPD1, P21695); Phosphatidylglycerophosphatase and protein-tyrosine phosphatase 1 (PTPMT1, Q8WUK0); 1-acyl-sn-glycerol-3-phosphate acyltransferase epsilon (AGPAT5, Q9NUQ2)

Metabolites
CDP-DG(i-12:0/i-17:0); CDP-DG(i-16:0/i-12:0); CL(i-12:0/i-17:0/i-16:0/i-12:0); Coenzyme A; Cytidine monophosphate; Cytidine triphosphate; Dihydroxyacetone phosphate; Glycerol 3-phosphate; Hydrogen Ion; Isododecanoyl-CoA; Isoheptadecanoyl-CoA; LPA(i-12:0/0:0); NAD; NADH; PA(i-12:0/i-17:0); PG(i-12:0/i-17:0); PGP(i-12:0/i-17:0); Phosphate; Pyrophosphate; Water

Reactions
1. NADH + Dihydroxyacetone phosphate + Hydrogen Ion => NAD + Glycerol 3-phosphate; catalysed by Glycerol-3-phosphate dehydrogenase [NAD(+)], cytoplasmic (GPD1)
2. Isododecanoyl-CoA + Glycerol 3-phosphate => Coenzyme A + LPA(i-12:0/0:0); catalysed by Glycerol-3-phosphate acyltransferase 1, mitochondrial (GPAM)
3. LPA(i-12:0/0:0) + Isoheptadecanoyl-CoA => Coenzyme A + PA(i-12:0/i-17:0); catalysed by 1-acyl-sn-glycerol-3-phosphate acyltransferase epsilon (AGPAT5)
4. Cytidine triphosphate + PA(i-12:0/i-17:0) => CDP-DG(i-12:0/i-17:0) + Pyrophosphate; catalysed by Phosphatidate cytidylyltransferase 2 (CDS2); EC 2.7.7.41
5. CDP-DG(i-12:0/i-17:0) + Glycerol 3-phosphate => Cytidine monophosphate + PGP(i-12:0/i-17:0); catalysed by CDP-diacylglycerol--glycerol-3-phosphate 3-phosphatidyltransferase, mitochondrial (PGS1); EC 2.7.8.5
6. PGP(i-12:0/i-17:0) + Water => PG(i-12:0/i-17:0) + Phosphate; catalysed by Phosphatidylglycerophosphatase and protein-tyrosine phosphatase 1 (PTPMT1)
7. CDP-DG(i-16:0/i-12:0) + PG(i-12:0/i-17:0) => Cytidine monophosphate + CL(i-12:0/i-17:0/i-16:0/i-12:0); catalysed by Cardiolipin synthase (CRLS1)

Linked pathways
Glycolysis via Dihydroxyacetone phosphate

References
PMID 16678169, PMID 21173190, PMID 22409430, PMID 18238778, PMID 16460752, PMID 24549054, PMID 7772607, PMID 14702039, PMID 17974005